AGORA2 Salmonella enterica subsp enterica serovar Enteritidis str 576709: Nucleotide interconversion
Organism: Salmonella enterica subsp enterica serovar Enteritidis str 576709
85 reactions and 71 genes.

reaction | equation | compartment | EC | gene rule | PMID
2,3-Cyclic UMP 3-nucleotidohydrolase | 2,3-cyclic UMP(1-) + H2O => 3-UMP(2-) + H+ | cytosol | 3.1.4.16 | SEEE6709_RS29780 or WP_000589389.1 | -
2,3-Cyclic CMP 3-nucleotidohydrolase | 2,3-Cyclic CMP + H2O => 3-cmp + H+ | cytosol | 3.1.4.16 | SEEE6709_RS29780 or WP_000589389.1 | -
2,3-Cyclic AMP 3-nucleotidohydrolase | 2,3-Cyclic AMP + H2O => 3-AMP(2-) + H+ | cytosol | 3.1.4.16 | SEEE6709_RS29780 or WP_000589389.1 | -
2,3-Cyclic GMP 3-nucleotidohydrolase | 2,3-Cyclic GMP + H2O => 3-GMP + H+ | cytosol | 3.1.4.16 | SEEE6709_RS29780 or WP_000589389.1 | -
Adenylate Kinase | AMP + ATP <=> 2 ADP | cytosol | 2.7.4.3 | 887063.3.1529_17.peg | -
Adentylate Kinase (GTP) | AMP + GTP <=> ADP + GDP | cytosol | 2.7.4.10, 2.7.4.4 | 887063.3.1529_17.peg | -
Adenylate Cyclase | ATP => 3,5-cyclic AMP(1-) + Diphosphate | cytosol | 4.6.1.1 | (SEEE6709_RS45645 or WP_000281718.1 or SEEE6709_RS37405) or (SEEE6709_RS37405 or WP_000281718.1 or SEEE6709_RS45645) | -
3, 5-Cyclic-Nucleotide Phosphodiesterase | 3,5-cyclic AMP(1-) + H2O => AMP + H+ | cytosol | 3.1.4.17, 3.1.4.53 | SEEE6709_RS45555 | -
ADPribose Diphosphatase | ADPribose + H2O => AMP + 2 H+ + alpha-D-Ribose 5-phosphate | cytosol | 3.6.1.13 | SEEE6709_RS45565 | -
AMP nucleosidase | AMP + H2O => Adenine + alpha-D-Ribose 5-phosphate | cytosol | 3.2.2.4 | WP_000428191.1 or SEEE6709_RS36065 | -
Purine-Nucleoside Phosphorylase (Adenosine) | Adenosine + phosphate <=> Adenine + alpha-D-Ribose 1-phosphate | cytosol | 2.4.2.1 | SEEE6709_RS38015 or SEEE6709_RS25240 or (WP_001119748.1 or WP_000224865.1) | -
Purine-Nucleoside Phosphorylase (Xanthosine) | phosphate + xanthosine <=> alpha-D-Ribose 1-phosphate + Xanthine | cytosol | 2.4.2.-, 2.4.2.1 | SEEE6709_RS38015 or SEEE6709_RS25240 or (WP_001119748.1 or WP_000224865.1) | -
Ap4A hydrolase | P(1),P(4)-bis(5-adenosyl) tetraphosphate(4-) + H2O => 2 ADP + 2 H+ | cytosol | 3.6.1.41 | SEEE6709_RS38275 | -
3, 5-Bisphosphate Nucleotidase | H2O + adenosine 3,5-bismonophosphate(4-) => AMP + phosphate | cytosol | 3.1.3.7, 3.1.3.97 | SEEE6709_RS29785 or WP_001241922.1 | -
3,5-Cyclic-nucleotide 5-nucleotidohydrolase | 3,5-Cyclic nucleotide + H2O <=> Nucleoside 5-phosphate | cytosol | - | SEEE6709_RS45555 | -
ATPcytidine 5-Phosphotransferase | ATP + Cytidine => ADP + CMP + H+ | cytosol | 2.7.1.213, 2.7.1.48 | SEEE6709_RS36640 or WP_000132082.1 or (WP_000806786.1 or SEEE6709_RS44520) | -
cytidine kinase (GTP) | Cytidine + GTP => CMP + GDP + H+ | cytosol | 2.7.1.213, 2.7.1.48 | SEEE6709_RS36640 or WP_000132082.1 or (SEEE6709_RS44520 or WP_000806786.1) | -
Cytidylate Kinase (CMP) | ATP + CMP <=> ADP + CDP | cytosol | 2.7.4.14, 2.7.4.25 | SEEE6709_RS33280 or WP_000125007.1 | -
adenylate kinase (CTP) | AMP + CTP <=> ADP + CDP | cytosol | - | 887063.3.1529_17.peg | -
Nucleoside-Diphosphate Kinase (ATP:CDP) | ATP + CDP <=> ADP + CTP | cytosol | 2.7.4.6 | SEEE6709_RS27855 or WP_000963846.1 | -
dCTP deaminase | CTP + H2O + H+ => Ammonium + UTP | cytosol | 3.5.4.13 | SEEE6709_RS36635 or WP_001234783.1 | -
CTP Synthase (NH3) | ATP + Ammonium + UTP => ADP + CTP + 2 H+ + phosphate | cytosol | 6.3.4.2 | SEEE6709_RS44375 or (WP_000207646.1 or SEEE6709_RS46055) | -
ribonucleoside-triphosphate reductase (CTP) | CTP + Reduced thioredoxin => dCTP + H2O + Oxidized thioredoxin | cytosol | 1.17.4.2 | SEEE6709_RS29925 | -
adenylate kinase (dCTP) | AMP + dCTP <=> ADP + dCDP | cytosol | - | 887063.3.1529_17.peg | -
Cytidylate Kinase (dCMP) | ATP + dCMP <=> ADP + dCDP | cytosol | 2.7.4.13, 2.7.4.14, 2.7.4.25 | WP_000125007.1 or SEEE6709_RS33280 | -
Nucleoside-Diphosphate Kinase (ATP:dCDP) | ATP + dCDP <=> ADP + dCTP | cytosol | 2.7.4.6 | SEEE6709_RS27855 or WP_000963846.1 | -
dCTP deaminase | dCTP + H2O + H+ => dUTP + Ammonium | cytosol | 3.5.4.13 | WP_001234783.1 or SEEE6709_RS36635 | -
adenylate kinase (dUTP) | AMP + dUTP <=> ADP + dUDP | cytosol | - | 887063.3.1529_17.peg | -
Nucleoside-Diphosphate Kinase (ATP:dUDP) | ATP + dUDP <=> ADP + dUTP | cytosol | 2.7.4.6 | SEEE6709_RS27855 or WP_000963846.1 | -
ATP:dUMP Phosphotransferase | ATP + dUMP <=> ADP + dUDP | cytosol | 3.2.1.18 | SEEE6709_RS42230 or WP_000046966.1 | -
UTPcytidine 5-phosphotransferase | Cytidine + UTP => CMP + H+ + UDP | cytosol | 2.7.1.48 | SEEE6709_RS36640 or WP_000132082.1 or (SEEE6709_RS44520 or WP_000806786.1) | -
Nucleoside-Diphosphate Kinase (ATP:UDP) | ATP + UDP <=> ADP + UTP | cytosol | 2.7.4.6 | 887063.3.776_16.peg | -
ribonucleoside-triphosphate reductase (UTP) | Reduced thioredoxin + UTP => dUTP + H2O + Oxidized thioredoxin | cytosol | 1.17.4.2 | SEEE6709_RS29925 | -
Uridine triphosphate:AMP phosphotransferase | AMP + UTP <=> ADP + UDP | cytosol | 2.7.4.10 | 887063.3.1529_17.peg | -
Ribonucleoside-Diphosphate Reductase (CDP) | CDP + Reduced thioredoxin => dCDP + H2O + Oxidized thioredoxin | cytosol | 1.17.4.1 | SEEE6709_RS34115 or (SEEE6709_RS43560 and SEEE6709_RS43570 and SEEE6709_RS43565) or SEEE6709_RS34120 | -
Deoxyguanylate Kinase (dGMP:ATP) | ATP + dGMP <=> ADP + dGDP | cytosol | 2.7.4.12, 2.7.4.13, 2.7.4.8 | (WP_000046966.1 or SEEE6709_RS42230) or (WP_000046966.1 or SEEE6709_RS42230) | -
adenylate kinase (dGTP) | AMP + dGTP <=> ADP + dGDP | cytosol | - | 887063.3.1529_17.peg | -
Nucleoside-Diphosphate Kinase (ATP:dGDP) | ATP + dGDP <=> ADP + dGTP | cytosol | 2.7.4.6 | SEEE6709_RS27855 or WP_000963846.1 | -
Nucleoside triphosphate tripolyhydrolase | dGTP + H2O => Deoxyguanosine + triphosphate(5-) | cytosol | 3.1.5.1 | WP_000146451.1 | -
adenylate kinase (Inorganic triphosphate) | AMP + triphosphate(5-) <=> ADP + Diphosphate | cytosol | 2.7.4.3 | SEEE6709_RS31360 or WP_001220237.1 | -
Deoxyuridine Kinase (ATP:Deoxyuridine) | ATP + Deoxyuridine => ADP + dUMP + H+ | cytosol | 2.7.1.145, 2.7.1.21 | (SEEE6709_RS24745 or WP_000068095.1) or WP_001173663.1 | -
Thymidylate Synthase | dUMP + 5,10-Methylenetetrahydrofolate => 7,8-Dihydrofolate + dTMP | cytosol | 2.1.1.45 | 887063.3.4375_20.peg | -
DTMP Kinase | ATP + dTMP => ADP + dTDP | cytosol | 2.7.4.12, 2.7.4.13, 2.7.4.9 | SEEE6709_RS35520 or WP_000535396.1 | -
adenylate kinase (dTTP) | AMP + dTTP <=> ADP + dTDP | cytosol | - | 887063.3.1529_17.peg | -
Nucleoside-Diphosphate Kinase (ATP:dTDP) | ATP + dTDP <=> ADP + dTTP | cytosol | 2.7.4.6 | SEEE6709_RS27855 or WP_000963846.1 | -
Deoxyuridine Phosphorylase | Deoxyuridine + phosphate <=> 2-Deoxy-D-ribose 1-phosphate + uracil | cytosol | 2.4.2.1, 2.4.2.2, 2.4.2.3, 2.4.2.4 | SEEE6709_RS38015 or (WP_001119748.1 or WP_000224865.1) | -
guanosine-5-triphosphate,3-diphosphate diphosphatase | Guanosine 3-diphosphate 5-triphosphate + H2O => H+ + phosphate + Guanosine 3,5-bis(diphosphate) | cytosol | 3.6.1.40 | WP_001089447.1 or SEEE6709_RS37530 | -
guanosine-3,5-bis(diphosphate) 3-diphosphatase | H2O + Guanosine 3,5-bis(diphosphate) => GDP + Diphosphate | cytosol | 3.1.7.2 | SEEE6709_RS42220 or SEEE6709_RS44420 | -
Inosine hydrolase | H2O + Inosine => Hypoxanthine + D-ribose | cytosol | 3.2.2.8 | SEEE6709_RS37630 or WP_001114514.1 | -
Nucleoside-Diphosphate Kinase (ATP:GDP) | ATP + GDP <=> ADP + GTP | cytosol | 2.7.4.6 | SEEE6709_RS27855 or WP_000963846.1 | -
Nucleoside-Diphosphate Kinase (ATP:DIDP) | ATP + dIDP <=> ADP + dITP(4-) | cytosol | 2.7.4.6 | WP_000963846.1 | -
ATP:nucleoside-phosphate phosphotransferase | ATP + Nucleoside phosphate <=> ADP + Nucleoside diphosphate | cytosol | - | SEEE6709_RS42230 or WP_000046966.1 | -
5-Nucleotidase (dAMP) | dAMP(2-) + H2O => 2-deoxyadenosine + phosphate | cytosol | 3.1.3.5, 3.1.3.89 | SEEE6709_RS31330 or SEEE6709_RS37725 or SEEE6709_RS32570 or SEEE6709_RS47080 | -
Deoxyadenosine Deaminase | 2-deoxyadenosine + H2O + H+ => Deoxyinosine + Ammonium | cytosol | 3.5.4.4 | SEEE6709_RS39645 or WP_000565571.1 | -
5-Nucleotidase (AMP) | AMP + H2O => Adenosine + phosphate | cytosol | 3.1.3.5 | SEEE6709_RS37725 or SEEE6709_RS32570 or SEEE6709_RS47080 or SEEE6709_RS31330 | -
Adenosine Kinase | Adenosine + ATP => ADP + AMP + H+ | cytosol | 2.7.1.20, 2.7.1.74 | WP_001270913.1 or SEEE6709_RS38550 | -
5-Nucleotidase (dGMP) | dGMP + H2O => Deoxyguanosine + phosphate | cytosol | 3.1.3.5, 3.1.3.89 | SEEE6709_RS31330 or SEEE6709_RS47080 or SEEE6709_RS32570 or SEEE6709_RS37725 | -
3, 5-Cyclic-Nucleotide Phosphodiesterase | 3,5-cyclic GMP(1-) + H2O => GMP + H+ | cytosol | 3.1.4.17, 3.1.4.35 | SEEE6709_RS45555 | -
Guanylate Kinase (GMP:ATP) | ATP + GMP <=> ADP + GDP | cytosol | 2.7.4.8 | (SEEE6709_RS42230 or WP_000046966.1) or (WP_000046966.1 or SEEE6709_RS42230) | -
guanylate kinase (GMPdATP) | dATP + GMP <=> dADP + GDP | cytosol | 2.7.4.8 | WP_000046966.1 or SEEE6709_RS42230 | -
adenylate kinase (dATP) | AMP + dATP <=> ADP + dADP | cytosol | - | 887063.3.1529_17.peg | -
Nucleoside-Diphosphate Kinase (ATP:dADP) | ATP + dADP <=> ADP + dATP | cytosol | 2.7.4.6 | SEEE6709_RS27855 or WP_000963846.1 | -
ATP:AMP Phosphotransferase Ec:2.7.4.11 | ATP + dAMP(2-) <=> ADP + dADP | cytosol | 2.7.4.11 | WP_001220237.1 or SEEE6709_RS31360 | -
GMP Reductase | GMP + 2 H+ + NADPH => IMP + NADP+ + Ammonium | cytosol | 1.7.1.7 | 887063.3.3043.peg | -
Adenylosuccinate Synthase | L-aspartate + GTP + IMP => N6-(1,2-Dicarboxyethyl)-AMP + GDP + 2 H+ + phosphate | cytosol | 6.3.4.4 | 887063.3.1152.peg | -
IMP Dehydrogenase | H2O + IMP + NAD+ => H+ + NADH + Xanthosine 5-phosphate | cytosol | 1.1.1.205 | 887063.3.118_19.peg | -
GMP Synthase | ATP + L-glutamine + H2O + Xanthosine 5-phosphate => AMP + L-glutamate + GMP + 2 H+ + Diphosphate | cytosol | 6.3.5.2 | 887063.3.117_17.peg | -
5-Nucleotidase (GMP) | GMP + H2O => Guanosine + phosphate | cytosol | 3.1.3.5 | SEEE6709_RS47080 or SEEE6709_RS32570 or SEEE6709_RS37725 or SEEE6709_RS31330 | -
Guanosine ribohydrolase | Guanosine + H2O => Guanine + D-ribose | cytosol | 3.2.2.1 | SEEE6709_RS37630 | -
guanosine kinase | ATP + Guanosine => ADP + GMP + H+ | cytosol | 2.7.1.73 | SEEE6709_RS31345 | -
Guanosine Aminohydrolase | Guanosine + H2O + H+ <=> Ammonium + xanthosine | cytosol | 3.5.4.15 | SEEE6709_RS36415 | -
Xanthosine hydrolase | H2O + xanthosine => D-ribose + Xanthine | cytosol | 3.2.2.8 | SEEE6709_RS37630 | -
5-Nucleotidase (XMP) | H2O + Xanthosine 5-phosphate => phosphate + xanthosine | cytosol | 3.1.3.5 | SEEE6709_RS31330 or SEEE6709_RS37725 or SEEE6709_RS47080 or SEEE6709_RS32570 | -
Ribonucleoside-Diphosphate Reductase (ADP) | ADP + Reduced thioredoxin => dADP + H2O + Oxidized thioredoxin | cytosol | 1.17.4.1 | SEEE6709_RS34115 or (SEEE6709_RS43565 and SEEE6709_RS43570 and SEEE6709_RS43560) or SEEE6709_RS34120 | -
Ribonucleoside-Diphosphate Reductase (GDP) | GDP + Reduced thioredoxin => dGDP + H2O + Oxidized thioredoxin | cytosol | 1.17.4.1 | SEEE6709_RS34115 or (SEEE6709_RS43560 and SEEE6709_RS43570 and SEEE6709_RS43565) or SEEE6709_RS34120 | -
Ribonucleoside-Diphosphate Reductase (UDP) | Reduced thioredoxin + UDP => dUDP + H2O + Oxidized thioredoxin | cytosol | 1.17.4.1 | SEEE6709_RS34115 or (SEEE6709_RS43565 and SEEE6709_RS43570 and SEEE6709_RS43560) or SEEE6709_RS34120 | -
ribonucleoside-triphosphate reductase (ATP) | ATP + Reduced thioredoxin => dATP + H2O + Oxidized thioredoxin | cytosol | 1.17.4.2 | SEEE6709_RS29925 | -
ribonucleoside-triphosphate reductase (GTP) | GTP + Reduced thioredoxin => dGTP + H2O + Oxidized thioredoxin | cytosol | 1.17.4.2 | SEEE6709_RS29925 | -
Sulfate Adenylyltransferase | ATP + H+ + sulfate => 5-adenylyl sulfate(2-) + Diphosphate | cytosol | 2.7.7.4 | 887063.3.4295_9.peg or 887063.3.4296_10.peg | -
Adenylyl-Sulfate Kinase | 5-adenylyl sulfate(2-) + ATP => ADP + H+ + Phosphoadenosine phosphosulfate | cytosol | 2.7.1.25 | 887063.3.4294.peg | -
3, 5-Bisphosphate Nucleotidase (Paps) | H2O + Phosphoadenosine phosphosulfate => 5-adenylyl sulfate(2-) + phosphate | cytosol | 3.1.3.7 | WP_001241922.1 | -
Thymidine Kinase (ATP:Thymidine) | ATP + Thymidine => ADP + dTMP + H+ | cytosol | 2.7.1.145, 2.7.1.21 | (SEEE6709_RS24745 or WP_000068095.1) or WP_001173663.1 | -
UMP Kinase | ATP + UMP <=> ADP + UDP | cytosol | 2.7.4.14, 2.7.4.22, 2.7.4.4 | (WP_001220237.1 or SEEE6709_RS31360) or (WP_000046966.1 or SEEE6709_RS42230) | -
ITPcytidine 5-phosphotransferase | Cytidine + ITP(3-) => CMP + H+ + IDP(3-) | cytosol | 2.7.4.14 | (WP_000125007.1 or SEEE6709_RS33280) or (WP_000806786.1 or SEEE6709_RS44520) | -
Nucleoside-Diphosphate Kinase (ATP:IDP) | ATP + IDP(3-) <=> ADP + ITP(3-) | cytosol | 2.7.4.6 | SEEE6709_RS27855 or WP_000963846.1 | -